A KEGG organism pathway
Organism: Xanthomonas campestris pv. campestris 8004 (Prokaryotes > Bacteria > other Gammaproteobacteria > Xanthomonas)
Derived from the reference map by orthology, which does not show that the pathway is active here.

Reaction sequence 1:
1. L-Aspartate => 4-Phospho-L-aspartate. ATP + L-Aspartate <=> ADP + 4-Phospho-L-aspartate (R00480, EC 2.7.2.4). Catalysed by bifunctional aspartokinase / homoserine dehydrogenase 1: XC_2389; bifunctional diaminopimelate decarboxylase / aspartate kinase: XC_1372.
2. 4-Phospho-L-aspartate => L-Aspartate 4-semialdehyde. L-Aspartate 4-semialdehyde + Orthophosphate + NADP+ <=> 4-Phospho-L-aspartate + NADPH + H+ (R02291, EC 1.2.1.11). Catalysed by aspartate-semialdehyde dehydrogenase: XC_1569.
3. L-Aspartate 4-semialdehyde <=> L-Homoserine. L-Homoserine + NAD+ <=> L-Aspartate 4-semialdehyde + NADH + H+ (R01773, EC 1.1.1.3). Catalysed by homoserine dehydrogenase: XC_1253; bifunctional aspartokinase / homoserine dehydrogenase 1: XC_2389. Alternatively: L-Homoserine + NADP+ <=> L-Aspartate 4-semialdehyde + NADPH + H+ (R01775, EC 1.1.1.3). Catalysed by homoserine dehydrogenase: XC_1253; bifunctional aspartokinase / homoserine dehydrogenase 1: XC_2389.
4. L-Homoserine => O-Phospho-L-homoserine. ATP + L-Homoserine <=> ADP + O-Phospho-L-homoserine (R01771, EC 2.7.1.39). Catalysed by homoserine kinase: XC_2388.
5. O-Phospho-L-homoserine => L-Threonine. O-Phospho-L-homoserine + H2O <=> L-Threonine + Orthophosphate (R01466, EC 4.2.3.1). Catalysed by threonine synthase: XC_2386.

Reaction sequence 2:
1. Choline => Betaine aldehyde. Choline + Acceptor <=> Betaine aldehyde + Reduced acceptor (R01025, EC 1.1.99.1). Catalysed by choline dehydrogenase: XC_0760.
2. Betaine aldehyde => Betaine. Betaine aldehyde + NAD+ + H2O <=> Betaine + NADH + 2 H+ (R02565, EC 1.2.1.8). Catalysed by betaine-aldehyde dehydrogenase: XC_0761. Alternatively: Betaine aldehyde + NADP+ + H2O <=> Betaine + NADPH + 2 H+ (R02566, EC 1.2.1.8). Catalysed by betaine-aldehyde dehydrogenase: XC_0761.

Reaction sequence 3:
1. Glycine + Lipoylprotein <=> [Protein]-S8-aminomethyldihydrolipoyllysine + CO2 (R03425, EC 1.4.4.2). Catalysed by glycine cleavage system P protein (glycine dehydrogenase): XC_3135.
2. [Protein]-S8-aminomethyldihydrolipoyllysine + Tetrahydrofolate <=> Dihydrolipoylprotein + 5,10-Methylenetetrahydrofolate + Ammonia (R04125, EC 2.1.2.10). Catalysed by glycine cleavage system T protein (aminomethyltransferase): XC_1232.
3. Dihydrolipoylprotein => Lipoylprotein. Dihydrolipoylprotein + NAD+ <=> Lipoylprotein + NADH + H+ (R03815, EC 1.8.1.4). Catalysed by dihydrolipoyl dehydrogenase: XC_2751, XC_3689.
4. From the substrate of step 2: Glycine + Tetrahydrofolate => Ammonia + 5,10-Methylenetetrahydrofolate. Glycine + Tetrahydrofolate + NAD+ <=> 5,10-Methylenetetrahydrofolate + Ammonia + CO2 + NADH + H+ (R01221, EC 1.4.1.27). Catalysed by glycine cleavage system P protein (glycine dehydrogenase): XC_3135; dihydrolipoyl dehydrogenase: XC_2751, XC_3689; glycine cleavage system T protein (aminomethyltransferase): XC_1232; glycine cleavage system H protein: XC_1233.

Reaction sequence 4:
1. L-Serine + L-Homocysteine => L-Cystathionine. L-Serine + L-Homocysteine <=> L-Cystathionine + H2O (R01290, EC 4.2.1.22). Catalysed by cystathionine beta-synthase: XC_3636.
2. L-Cystathionine <=> L-Cysteine. L-Cystathionine + H2O <=> L-Cysteine + Ammonia + 2-Oxobutanoate (R01001, EC 4.4.1.1). Catalysed by cystathionine gamma-lyase: XC_3635.

Reaction sequence 5 (genes listed for only part of it):
1. 3-Phospho-D-glycerate <=> 3-Phosphonooxypyruvate. 3-Phospho-D-glycerate + NAD+ <=> 3-Phosphonooxypyruvate + NADH + H+ (R01513, EC 1.1.1.95). Catalysed by D-3-phosphoglycerate dehydrogenase / 2-oxoglutarate reductase: XC_2364, XC_0020.
2. 3-Phosphonooxypyruvate <=> O-Phospho-L-serine. O-Phospho-L-serine + 2-Oxoglutarate <=> 3-Phosphonooxypyruvate + L-Glutamate (R04173, EC 2.6.1.52). Catalysed by phosphoserine aminotransferase: XC_2645.
3. O-Phospho-L-serine => L-Serine. Reaction R00582. No gene is listed for this step.

Further reactions:
  Glycine <=> L-Serine. 5,10-Methylenetetrahydrofolate + Glycine + H2O <=> Tetrahydrofolate + L-Serine (R00945, EC 2.1.2.1). Catalysed by glycine hydroxymethyltransferase: XC_3544.
  L-Serine => Pyruvate. L-Serine <=> Pyruvate + Ammonia (R00220, EC 4.3.1.17, 4.3.1.19). Catalysed by L-serine dehydratase: XC_1255; threonine dehydratase: XC_0838, XC_0391.
  L-Threonine <=> Glycine. L-Threonine <=> Glycine + Acetaldehyde (R00751, EC 4.1.2.48). Catalysed by threonine aldolase: XC_0474.
  Glycine <=> L-2-Amino-3-oxobutanoic acid. Acetyl-CoA + Glycine <=> CoA + L-2-Amino-3-oxobutanoic acid (R00371, EC 2.3.1.29). Catalysed by glycine C-acetyltransferase: XC_3296.
  Aminoacetone => Methylglyoxal. Aminoacetone + H2O + Oxygen <=> Methylglyoxal + Ammonia + Hydrogen peroxide (R02529, EC 1.4.3.4). Catalysed by monoamine oxidase: XC_0886.
  Glycine <=> L-Allothreonine. L-Allothreonine <=> Glycine + Acetaldehyde (R06171, EC 4.1.2.48). Catalysed by threonine aldolase: XC_0474.
  L-Threonine => 2-Oxobutanoate. L-Threonine <=> 2-Oxobutanoate + Ammonia (R00996, EC 4.3.1.19). Catalysed by threonine dehydratase: XC_0838, XC_0391.
  L-Threonine => L-2-Amino-3-oxobutanoic acid. L-Threonine + NAD+ <=> L-2-Amino-3-oxobutanoic acid + NADH + H+ (R01465, EC 1.1.1.103). Catalysed by threonine 3-dehydrogenase: XC_3290.
  L-Serine <=> D-Serine (R00589, EC 5.1.1.10). Catalysed by amino-acid racemase: XC_2451.
  L-Serine => L-Cysteine. L-Serine + Hydrogen sulfide <=> L-Cysteine + H2O (R00891, EC 4.2.1.22). Catalysed by cystathionine beta-synthase: XC_3636.
  L-Serine => Phosphatidylserine. CDP-diacylglycerol + L-Serine <=> CMP + Phosphatidylserine (R01800, EC 2.7.8.8). Catalysed by CDP-diacylglycerol---serine O-phosphatidyltransferase: XC_1957, XC_3594.
  L-Serine => L-Tryptophan. L-Serine + Indoleglycerol phosphate <=> L-Tryptophan + D-Glyceraldehyde 3-phosphate + H2O (R02722, EC 4.2.1.20). Catalysed by tryptophan synthase alpha chain: XC_1577; tryptophan synthase beta chain: XC_1575.
  D-Glycerate <=> Hydroxypyruvate. D-Glycerate + NAD+ <=> Hydroxypyruvate + NADH + H+ (R01388, EC 1.1.1.81). Catalysed by glyoxylate/hydroxypyruvate/2-ketogluconate reductase: XC_1568.
  D-Glycerate <=> Hydroxypyruvate. D-Glycerate + NADP+ <=> Hydroxypyruvate + NADPH + H+ (R01392, EC 1.1.1.79, 1.1.1.81). Catalysed by glyoxylate/hydroxypyruvate/2-ketogluconate reductase: XC_1568.
  D-Glycerate => 2-Phospho-D-glycerate. D-Glycerate + ATP <=> 2-Phospho-D-glycerate + ADP (R08572, EC 2.7.1.165). Catalysed by glycerate 2-kinase: XC_4315.
  2-Phospho-D-glycerate <=> 3-Phospho-D-glycerate (R01518, EC 5.4.2.11). Catalysed by 2,3-bisphosphoglycerate-dependent phosphoglycerate mutase: XC_1404, XC_3488.

This pathway is Glycine, serine and threonine metabolism - Xanthomonas campestris pv. campestris 8004.
KEGG pathway xcb00260
Class: Metabolism > Amino acid metabolism

Modules complete in this genome:
  Cysteine biosynthesis, homocysteine + serine => cysteine (M00338)
  Threonine biosynthesis, aspartate => homoserine => threonine (M00018)
  Betaine biosynthesis, choline => betaine (M00555)
  Glycine cleavage system (M00621)
